bin_155 (David-Lee86/min-com-choc): Reactions with no subsystem (part 5 of 7)
Organism: an organism or community that the file does not name
967 reactions and 1715 genes.

608. RXN-21000
   (6R)-L-erythro-6,7-dihydrobiopterin -> L-erythro-7,8-dihydrobiopterin  (cytosol)

609. RXN-13908
   4a-hydroxy-N10-formyltetrahydrofolate <-> an N10-formyl-7,8-dihydrofolate + H2O  (cytosol)
   Genes: bin_155_contig766_3652_3987_-

610. 3.6.4.7-RXN
   a protein [cytosol] + ATP [cytosol] + H2O [cytosol] -> a protein [extracellular] + ADP [cytosol] + phosphate [cytosol] + H+ [cytosol]
   Genes: (bin_155_contig1039_2739_3251_+) or (bin_155_contig1039_1143_1925_+) or (bin_155_contig1039_559_1089_+) or (bin_155_contig1039_400_537_+) or (bin_155_contig1039_3726_3950_+) or (bin_155_contig1039_89_343_+)

611. gluconolactonase (RXN-8783)
   L-gulono-1,4-lactone + H2O <-> L-gulonate + H+  (cytosol)
   Genes: bin_155_contig173_2438_3442_-

612. Glc3Man9NAc2 oligosaccharide glucosidase (3.2.1.106-RXN)
   Glc3Man9(GlcNAc)2-[protein] + H2O -> Glc2Man9(GlcNAc)2-[protein] + β-D-glucopyranose  (cytosol)
   Genes: (bin_155_contig891_648_1076_+) or (bin_155_contig891_2_175_+) or (bin_155_contig891_1264_2103_+) or (bin_155_contig1042_3999_4373_-) or (bin_155_contig891_2115_2351_+)

613. RXN-17517
   coproporphyrinogen III + 3 dioxygen <-> coproporphyrin III + 3 hydrogen peroxide  (cytosol)
   Genes: (bin_155_contig955_1395_1955_-) or (bin_155_contig955_2176_2406_-) or (bin_155_contig766_2307_2498_+) or (bin_155_contig955_2403_2732_-)

614. 3.4.21.92-RXN (3.4.21.53-RXN)
   a protein + H2O -> 2 a peptide + 2 H+  (cytosol)
   Genes: (bin_155_contig920_2112_2270_-) or (bin_155_contig920_3186_4550_-) or (bin_155_contig920_2774_3079_-) or (bin_155_contig920_1058_1246_-)

615. oxidized purine nucleobase lesion DNA N-glycosylase (3.2.2.23-RXN)
   a ring-opened 7-methylguanine in DNA + H2O -> 2,6-diamino-4-hydroxy-5-(N-methyl)formamidopyrimidine + a 5'-phospho-[DNA] + a [DNA]-nucleotide-3'-phosphate + 4-oxo-2-pentenal + 2 H+  (cytosol)
   Genes: bin_155_contig758_974_1405_+

616. oxidized purine nucleobase lesion DNA N-glycosylase (RXN-18435)
   a 7,8-dihydro-8-oxoguanine in DNA + H2O -> 7,8-dihydro-8-oxoguanine + a 5'-phospho-[DNA] + a [DNA]-nucleotide-3'-phosphate + 4-oxo-2-pentenal + 2 H+  (cytosol)
   Genes: bin_155_contig758_974_1405_+

617. oxidized purine nucleobase lesion DNA N-glycosylase (RXN-21266)
   a purine base lesion in DNA + H2O -> a [DNA]-nucleotide-3'-phosphate + a 5'-phospho-[DNA] + 4-oxo-2-pentenal + a modified nucleobase  (cytosol)
   Genes: bin_155_contig758_974_1405_+

618. AP endonuclease class I (4.2.99.18-RXN)
   a DNA containing an apurinic/apyrimidinic site -> a DNA with 3'-terminal unsaturated sugar + a 5'-phospho-[DNA] + H+  (cytosol)
   Genes: bin_155_contig758_974_1405_+

619. RXN-8391
   a (4Z)-hexadec-4-enoyl-[acp] + a malonyl-[acp] + H+ -> a (6Z)-3-oxooctadec-6-enoyl-[acp] + a soluble [acyl-carrier protein] + CO2  (cytosol)
   Genes: bin_155_contig91_2054_3094_-

620. 3.4.11.1-RXN
   a peptide with an N-terminal Xaa-L-proline + H2O -> a proteinogenic amino acid + a peptide with an N-terminal L-proline + H+  (cytosol)
   Genes: (bin_155_contig653_1528_1779_-) or (bin_155_contig1029_220_594_-) or (bin_155_contig653_1338_1472_-) or (bin_155_contig1029_659_829_-) or (bin_155_contig653_2573_3217_-) or (bin_155_contig194_1085_1594_+) or (bin_155_contig194_2924_3709_+) or (bin_155_contig653_2036_2287_-) or (bin_155_contig194_2344_2670_+)

621. Pro-X aminopeptidase (3.4.11.5-RXN)
   a peptide with an N-terminal L-proline + H2O -> L-proline + a peptide  (cytosol)
   Genes: (bin_155_contig148_4979_5374_+) or (bin_155_contig148_5701_5940_+)

622. 3.4.11.1-RXN (3.4.11.9-RXN)
   a peptide with an N-terminal Xaa-L-proline + H2O -> a proteinogenic amino acid + a peptide with an N-terminal L-proline + H+  (cytosol)
   Genes: (bin_155_contig653_1528_1779_-) or (bin_155_contig1029_220_594_-) or (bin_155_contig653_1338_1472_-) or (bin_155_contig1029_659_829_-) or (bin_155_contig653_2573_3217_-) or (bin_155_contig194_1085_1594_+) or (bin_155_contig194_2924_3709_+) or (bin_155_contig653_2036_2287_-) or (bin_155_contig194_2344_2670_+)

623. GDP-mannose:glycolipid 1,6-alpha-D-mannosyltransferase (2.4.1.232-RXN)
   GDP-α-D-mannose + Man8(GlcNAc)2-[protein] (isomer 8A1,2,3B1,3) -> Man9GlcNAc2-[protein] (isomer 9A1,2,3,4B1,3) + GDP + H+  (cytosol)
   Genes: (bin_155_contig519_574_768_+) or (bin_155_contig1088_5635_5832_+) or (bin_155_contig363_1629_1763_-) or (bin_155_contig70_3209_4060_-) or (bin_155_contig519_3_254_+) or (bin_155_contig519_785_961_+) or (bin_155_contig98_2009_2341_+) or (bin_155_contig98_2501_2872_+) or (bin_155_contig363_1392_1607_-) or (bin_155_contig974_7419_8531_-) or (bin_155_contig333_2492_2674_+)

624. RXN-18915
   GDP-α-D-mannose + Man9GlcNAc2-[protein] (isomer 9A1,2,3,4B1,3) -> a [protein]-L-asparagine-[(mannosyl)10(N-acetylglucosaminyl)2] (isomer 8A1,2,3,4B1,2,4) + GDP + H+  (cytosol)
   Genes: (bin_155_contig519_574_768_+) or (bin_155_contig1088_5635_5832_+) or (bin_155_contig363_1629_1763_-) or (bin_155_contig70_3209_4060_-) or (bin_155_contig519_3_254_+) or (bin_155_contig519_785_961_+) or (bin_155_contig98_2009_2341_+) or (bin_155_contig98_2501_2872_+) or (bin_155_contig363_1392_1607_-) or (bin_155_contig974_7419_8531_-) or (bin_155_contig333_2492_2674_+)

625. LDP-Glc (1.8.1.4-RXN)
   a [lipoyl-carrier protein]-N6-[(R)-dihydrolipoyl]-L-lysine + NAD+ -> a [lipoyl-carrier protein]-N6-[(R)-lipoyl]-L-lysine + NADH + H+  (cytosol)
   Genes: (bin_155_contig462_3318_3449_+) or (bin_155_contig462_3461_3652_+)

626. ADAR1 (RXN-13997)
   H+ + an adenine34 in tRNA + H2O -> a hypoxanthine 34 in tRNAs + ammonium  (cytosol)
   Genes: (bin_155_contig677_1_150_-) or (bin_155_contig443_776_916_-) or (bin_155_contig325_1584_1742_-) or (bin_155_contig325_1290_1430_-)

627. 3.4.21.92-RXN (3.4.21.61-RXN)
   H2O + a protein -> 2 a peptide + 2 H+  (cytosol)
   Genes: (bin_155_contig748_5033_5797_+) or (bin_155_contig748_6197_6523_+) or (bin_155_contig748_3070_4425_+) or (bin_155_contig748_5760_6194_+)

628. 1,3-(1,3,1,4)-beta-D-glucan 3(4)-glucanohydrolase (3.2.1.6-RXN)
   a β-D-glucan with a C3-substituted glucose + H2O -> 2 a β-D glucan  (cytosol)
   Genes: (bin_155_contig1026_1252_1587_+) or (bin_155_contig930_85_564_-) or (bin_155_contig1026_2865_3290_+) or (bin_155_contig1026_2337_2786_+) or (bin_155_contig1026_1688_2326_+)

629. RXN-22711
   chorismate + ammonia + H+ -> (2S)-2-amino-4-deoxy-chorismate + H2O  (cytosol)

630. RXN-22729
   (2S)-2-amino-4-deoxy-chorismate -> anthranilate + pyruvate + H+  (cytosol)

631. ADAR1 (RXN-13996)
   H+ + an adenine37 in tRNAala + H2O <-> a hypoxanthine37 in tRNAala + ammonium  (cytosol)
   Genes: bin_155_contig161_10112_10396_-

632. RXN-7719
   an [apo BCAA dehydrogenase E2 protein] N6-dihydrolipoyl-L-lysine + NAD+ <-> a [BCAA dehydrogenase E2 protein] N6-lipoyl-L-lysine + NADH + H+  (cytosol)
   Genes: (bin_155_contig462_3318_3449_+) or (bin_155_contig462_3461_3652_+)

633. 2-keto-isovalerate dehydrogenase (lipoamide) (1.2.4.4-RXN)
   3-methyl-2-oxobutanoate + a [BCAA dehydrogenase E2 protein] N6-lipoyl-L-lysine + H+ <-> an [apo BCAA dehydrogenase E2 protein] N6-S-[2-methylpropanoyl]dihydrolipoyl-L-lysine + CO2  (cytosol)

634. 2-methylpropanoyl-CoA:enzyme-6-N-(dihydrolipoyl)lysine S-(2-methylpropanoyl)transferase (2.3.1.168-RXN)
   isobutanoyl-CoA + an [apo BCAA dehydrogenase E2 protein] N6-dihydrolipoyl-L-lysine <-> an [apo BCAA dehydrogenase E2 protein] N6-S-[2-methylpropanoyl]dihydrolipoyl-L-lysine + coenzyme A  (cytosol)

635. RXN-21315
   5-deoxy-α-D-ribose 1-phosphate <-> 5-deoxy-D-ribulose 1-phosphate  (cytosol)
   Genes: (bin_155_contig90_4751_5110_-) or (bin_155_contig90_5467_5655_-)

636. 5-Methylthio-5-deoxy-D-ribose-1-phosphate ketol-isomerase (5.3.1.23-RXN)
   S-methyl-5-thio-α-D-ribose 1-phosphate <-> S-methyl-5-thio-D-ribulose 1-phosphate  (cytosol)
   Genes: (bin_155_contig90_4751_5110_-) or (bin_155_contig90_5467_5655_-)

637. Jack-bean glycopeptidase (3.5.1.52-RXN)
   a [protein]-N4-(N-acetyl-β-D-glucosaminyl)-L-asparagine + H2O -> N-acetyl-β-glucosaminylamine + a [protein]-L-aspartate + H+  (cytosol)
   Genes: (bin_155_contig1036_1256_1645_-) or (bin_155_contig1036_1901_2092_-)

638. RXN-18912
   Man9GlcNAc2-[protein] (isomer 9A1,2,3B1,2,3) + H2O -> a [protein]-L-aspartate + α-D-Man-(1→2)-α-D-Man-(1→2)-α-D-Man-(1→3)-[α-D-Man-(1→2)-α-D-Man-(1→3)-[α-D-Man-(1→2)-α-D-Man-(1→6)]-α-D-Man-(1→6)]-β-D-Man-(1→4)-β-D-GlcNAc-(1→4)-α-D-glucosaminylamine  (cytosol)
   Genes: (bin_155_contig1036_1256_1645_-) or (bin_155_contig1036_1901_2092_-)

639. alpha-mannosidase (RXN-18913)
   α-D-Man-(1→2)-α-D-Man-(1→2)-α-D-Man-(1→3)-[α-D-Man-(1→2)-α-D-Man-(1→3)-[α-D-Man-(1→2)-α-D-Man-(1→6)]-α-D-Man-(1→6)]-β-D-Man-(1→4)-β-D-GlcNAc-(1→4)-α-D-glucosaminylamine + 8 H2O -> β-1,4-D-mannopyranosyl-β-1,4-N-acetyl-D-glucosaminyl-β-1,4-N-acetyl-D-glucosaminylamine + 8 α-D-mannopyranose  (cytosol)
   Genes: (bin_155_contig191_6760_6924_-) or (bin_155_contig979_2852_3244_-) or (bin_155_contig979_2243_2458_-) or (bin_155_contig979_2555_2773_-) or (bin_155_contig191_6978_7154_-) or (bin_155_contig979_3397_3762_-) or (bin_155_contig554_4433_4618_+) or (bin_155_contig191_6595_6735_-) or (bin_155_contig554_2900_3160_+) or (bin_155_contig191_6193_6552_-) or (bin_155_contig554_1996_2451_+) or (bin_155_contig554_4032_4406_+)

640. 3.4.11.2-RXN
   a peptide with an N-terminal L-alanine + H2O -> L-alanine + a peptide  (cytosol)
   Genes: (bin_155_contig308_6172_6318_+) or (bin_155_contig308_4807_4971_+) or (bin_155_contig308_6454_6843_+) or (bin_155_contig308_7056_7340_+) or (bin_155_contig308_5605_5964_+) or (bin_155_contig308_5153_5434_+)

641. IDE (3.4.24.56-RXN)
   an insulysin substrate + H2O -> 2 a peptide + 2 H+  (cytosol)
   Genes: (bin_155_contig144_1479_1664_+) or (bin_155_contig144_504_821_+) or (bin_155_contig144_1065_1463_+) or (bin_155_contig144_1684_2142_+) or (bin_155_contig144_854_1099_+)

642. RXN0-6370
   nitrate [extracellular] + 2 e- [cytosol] + 2 H+ [extracellular] -> nitrite [extracellular] + H2O [extracellular]

643. RXN-19544
   S-(6-hydroxy-4-methylhexan-4-yl)-L-cysteine + H2O -> 3-methyl-3-sulfanylhexan-1-ol + pyruvate + ammonium  (cytosol)
   Genes: (bin_155_contig487_4780_4983_-) or (bin_155_contig487_4188_4775_-) or (bin_155_contig487_5195_5404_-) or (bin_155_contig589_1_375_+) or (bin_155_contig543_167_442_-) or (bin_155_contig487_5044_5169_-)

644. RXN-19545
   S-(6-hydroxy-4-methylhexan-4-yl)-L-cysteine -> 2-aminoprop-2-enoate + 3-methyl-3-sulfanylhexan-1-ol  (cytosol)

645. 2-Aminoacrylate aminohydrolase (RXN-8899)
   2-aminoprop-2-enoate + H2O -> pyruvate + ammonium  (cytosol)

646. ATP phosphohydrolase (protein-secreting) (RXN-11109)
   wound RNA + ATP + H2O -> an unwound RNA + ADP + phosphate + H+  (cytosol)
   Genes: (bin_155_contig880_3382_3609_+) or (bin_155_contig536_2768_3673_+) or (bin_155_contig142_1721_2032_+) or (bin_155_contig304_4000_4278_-) or (bin_155_contig684_2163_2528_-) or (bin_155_contig720_2630_3031_+) or (bin_155_contig1089_804_1028_+) or (bin_155_contig15_1235_1753_+) or (bin_155_contig414_1628_1852_-) or (bin_155_contig335_1458_1751_+) or (bin_155_contig906_3535_3726_+) or (bin_155_contig883_3_176_+) or (bin_155_contig536_3691_4380_+) or (bin_155_contig720_602_799_+) or (bin_155_contig720_2345_2578_+) or (bin_155_contig684_354_521_-) or (bin_155_contig288_2389_2583_+) or (bin_155_contig1009_1_228_+) or (bin_155_contig142_2372_2863_+) or (bin_155_contig1009_561_1352_+) or (bin_155_contig684_1974_2099_-) or (bin_155_contig587_3468_3617_+) or (bin_155_contig684_846_1178_-) or (bin_155_contig906_3017_3232_+) or (bin_155_contig926_1117_1329_-) or (bin_155_contig262_1351_1863_+) or (bin_155_contig1009_3809_4186_+) or (bin_155_contig262_2435_2980_+) or (bin_155_contig530_16_192_-) or (bin_155_contig329_15453_16178_+) or (bin_155_contig262_1091_1345_+) or (bin_155_contig880_1552_2367_+) or (bin_155_contig304_3004_3558_-) or (bin_155_contig587_3148_3321_+) or (bin_155_contig421_16572_16796_+) or (bin_155_contig684_1697_1864_-) or (bin_155_contig684_110_367_-) or (bin_155_contig926_1653_1934_-) or (bin_155_contig880_2955_3116_+) or (bin_155_contig414_1025_1621_-) or (bin_155_contig210_9440_9640_-) or (bin_155_contig906_4736_4939_+) or (bin_155_contig262_855_1085_+) or (bin_155_contig1009_3043_3306_+) or (bin_155_contig335_1969_2097_+) or (bin_155_contig414_1927_2202_-) or (bin_155_contig1009_329_538_+) or (bin_155_contig1028_5906_6478_+) or (bin_155_contig15_3_182_+) or (bin_155_contig304_4298_4474_-) or (bin_155_contig414_2_991_-) or (bin_155_contig1009_4116_4343_+) or (bin_155_contig288_1761_2081_+) or (bin_155_contig906_2583_2990_+) or (bin_155_contig1089_1505_1906_+) or (bin_155_contig288_1027_1206_+) or (bin_155_contig262_193_495_+) or (bin_155_contig1009_1400_1648_+) or (bin_155_contig926_1347_1544_-) or (bin_155_contig114_896_1168_+) or (bin_155_contig720_1053_1949_+) or (bin_155_contig15_565_1182_+) or (bin_155_contig907_4223_4351_+) or (bin_155_contig114_1771_1998_+) or (bin_155_contig142_2073_2246_+) or (bin_155_contig684_2553_3200_-) or (bin_155_contig288_354_788_+) or (bin_155_contig335_2121_2444_+) or (bin_155_contig414_2303_2512_-) or (bin_155_contig880_2792_2950_+) or (bin_155_contig414_3200_3565_-) or (bin_155_contig15_245_436_+) or (bin_155_contig1089_1224_1481_+) or (bin_155_contig236_2_139_-) or (bin_155_contig684_1230_1598_-) or (bin_155_contig114_3_539_+) or (bin_155_contig1009_3308_3790_+) or (bin_155_contig421_17038_17334_+) or (bin_155_contig262_1817_2371_+) or (bin_155_contig587_3656_3973_+) or (bin_155_contig352_4643_5044_-) or (bin_155_contig421_17291_17830_+) or (bin_155_contig114_1569_1769_+) or (bin_155_contig352_5008_5181_-) or (bin_155_contig329_14490_14858_+) or (bin_155_contig304_2394_3098_-) or (bin_155_contig1009_2029_2259_+) or (bin_155_contig926_2329_2496_-)

647. 3-(3'-methylthio)propylmalate oxidoreductase (decarboxylating) (RXNQT-4165)
   3-[(3'-methylsulfanyl)propyl]malate + NAD+ -> 6-(methylsulfanyl)-2-oxohexanoate + CO2 + NADH  (cytosol)
   Genes: (bin_155_contig140_2249_2428_-) or (bin_155_contig140_2473_2784_-)

648. RXN-19547
   felinine + H2O -> 3-methyl-3-sulfanylbutan-1-ol + pyruvate + ammonium  (cytosol)
   Genes: (bin_155_contig487_4780_4983_-) or (bin_155_contig487_4188_4775_-) or (bin_155_contig487_5195_5404_-) or (bin_155_contig589_1_375_+) or (bin_155_contig543_167_442_-) or (bin_155_contig487_5044_5169_-)

649. RXN-18208
   3-[(3'-methylsulfanyl)propyl]malate + NAD+ <-> 3-carboxy-6-(methylsulfanyl)-2-oxohexanoate + NADH + H+  (cytosol)

650. RXN-18209
   3-carboxy-6-(methylsulfanyl)-2-oxohexanoate + H+ -> 6-(methylsulfanyl)-2-oxohexanoate + CO2  (cytosol)

651. RXN-19546
   felinine -> 3-methyl-3-sulfanylbutan-1-ol + 2-aminoprop-2-enoate  (cytosol)

652. proteasome-activating (3.6.4.8-RXN)
   ATP + H2O + a protein -> ADP + phosphate + H+ + an unfolded protein  (cytosol)
   Genes: (bin_155_contig827_2437_2607_+) or (bin_155_contig1033_3656_4894_+) or (bin_155_contig827_2616_2783_+) or (bin_155_contig782_4810_5010_-) or (bin_155_contig782_5028_5342_-) or (bin_155_contig782_5320_5550_-) or (bin_155_contig1033_1675_1914_+) or (bin_155_contig827_2789_2932_+) or (bin_155_contig827_1553_1900_+) or (bin_155_contig782_5567_5758_-) or (bin_155_contig827_2088_2423_+)

653. 3-(4'-methylthio)butylmalate oxidoreductase (decarboxylating) (RXNQT-4168)
   3-[(4'-methylsulfanyl)butyl]malate + NAD+ -> 7-(methylsulfanyl)-2-oxoheptanoate + CO2 + NADH  (cytosol)
   Genes: (bin_155_contig140_2249_2428_-) or (bin_155_contig140_2473_2784_-)

654. RXN-18206
   3-[(4'-methylsulfanyl)butyl]malate + NAD+ <-> 3-carboxy-7-(methylsulfanyl)-2-oxoheptanoate + NADH + H+  (cytosol)

655. RXN-18207
   3-carboxy-7-(methylsulfanyl)-2-oxoheptanoate + H+ -> 7-(methylsulfanyl)-2-oxoheptanoate + CO2  (cytosol)

656. RXN-19583
   S-fenclorimyl-L-cysteine + H2O -> 6-chloro-2-phenyl-4-sulfanylpyrimidine + pyruvate + ammonium  (cytosol)
   Genes: (bin_155_contig487_4780_4983_-) or (bin_155_contig487_4188_4775_-) or (bin_155_contig487_5195_5404_-) or (bin_155_contig589_1_375_+) or (bin_155_contig543_167_442_-) or (bin_155_contig487_5044_5169_-)

657. RXN-19584
   S-fenclorimyl-L-cysteine -> 2-aminoprop-2-enoate + 6-chloro-2-phenyl-4-sulfanylpyrimidine  (cytosol)

658. RXN-19553
   S-(5-hydroxypentan-3-yl)-L-cysteine -> 2-aminoprop-2-enoate + 3-sulfanylpentan-1-ol  (cytosol)

659. RXN-19554
   S-(5-hydroxypentan-3-yl)-L-cysteine + H2O -> 3-sulfanylpentan-1-ol + pyruvate + ammonium  (cytosol)
   Genes: (bin_155_contig487_4780_4983_-) or (bin_155_contig487_4188_4775_-) or (bin_155_contig487_5195_5404_-) or (bin_155_contig589_1_375_+) or (bin_155_contig543_167_442_-) or (bin_155_contig487_5044_5169_-)

660. 3-(5'-methylthio)pentylmalate oxidoreductase (decarboxylating) (RXNQT-4171)
   3-[(5'-methylsulfanyl)pentyl]malate + NAD+ -> 8-(methylsulfanyl)-2-oxooctanoate + CO2 + NADH  (cytosol)
   Genes: (bin_155_contig140_2249_2428_-) or (bin_155_contig140_2473_2784_-)

661. RXN-18204
   3-[(5'-methylsulfanyl)pentyl]malate + NAD+ <-> 3-carboxy-8-(methylsulfanyl)-2-oxooctanoate + NADH + H+  (cytosol)

662. RXN-18205
   3-carboxy-8-(methylsulfanyl)-2-oxooctanoate + H+ -> 8-(methylsulfanyl)-2-oxooctanoate + CO2  (cytosol)

663. S-alkyl-L-cysteinase (S-ALKYLCYSTEINE-LYASE-RXN)
   an S-alkyl-L-cysteine + H2O -> an alkyl-thiol + pyruvate + ammonium  (cytosol)
   Genes: (bin_155_contig487_4780_4983_-) or (bin_155_contig487_4188_4775_-) or (bin_155_contig487_5195_5404_-) or (bin_155_contig589_1_375_+) or (bin_155_contig543_167_442_-) or (bin_155_contig487_5044_5169_-)

664. CDPglycerol:poly(glycerophosphate) glycerophosphotransferase (TEICHOICSYN4-RXN)
   Gro-P-β-D-ManNAc-(1→4)-α-D-GlcNAc-PP-Und + CDP-glycerol -> (Gro-P)n-Gro-P-ManNAc-GlcNAc-PP-undecaprenol + CMP  (cytosol)
   Genes: (bin_155_contig722_597_854_-) or (bin_155_contig722_1070_1567_-)

665. RXN-15577
   an S-alkyl-L-cysteine -> an alkyl-thiol + 2-aminoprop-2-enoate  (cytosol)

666. MPP (3.4.24.64-RXN)
   a mitochondrial preprotein including a mitochondrial targeting sequence + H2O -> an MPP-processed mitochondrial protein + a peptide  (cytosol)
   Genes: (bin_155_contig965_4437_4664_+) or (bin_155_contig2_2949_3107_+) or (bin_155_contig965_3388_3558_+) or (bin_155_contig2_3675_3809_+) or (bin_155_contig2_3359_3613_+)

667. MIP (3.4.24.59-RXN)
   an MPP-processed mitochondrial protein + H2O -> an octapeptide + a fully-processed mitochondrial protein  (cytosol)
   Genes: bin_155_contig754_1290_1889_-

668. Icp55 (RXN-12488)
   an MPP-processed mitochondrial protein + H2O -> a fully-processed mitochondrial protein + a peptide  (cytosol)
   Genes: (bin_155_contig697_4226_4450_+) or (bin_155_contig697_953_2209_+)

669. RXN-19560
   S-benzyl-L-cysteine + H2O -> benzyl thiol + pyruvate + ammonium  (cytosol)
   Genes: (bin_155_contig487_4780_4983_-) or (bin_155_contig487_4188_4775_-) or (bin_155_contig487_5195_5404_-) or (bin_155_contig589_1_375_+) or (bin_155_contig543_167_442_-) or (bin_155_contig487_5044_5169_-)

670. endopeptidase (RXN0-5195)
   a protein + H2O -> 2 a peptide + 2 H+  (cytosol)
   Genes: (bin_155_contig827_2437_2607_+) or (bin_155_contig200_372_524_-) or (bin_155_contig137_3967_4161_+) or (bin_155_contig952_5139_5588_-) or (bin_155_contig1055_10571_10801_+) or (bin_155_contig1098_1513_1752_+) or (bin_155_contig232_5426_5599_+) or (bin_155_contig748_6197_6523_+) or (bin_155_contig618_3729_3977_-) or (bin_155_contig2_3359_3613_+) or (bin_155_contig55_6183_7205_-) or (bin_155_contig1098_565_927_+) or (bin_155_contig1003_490_801_-) or (bin_155_contig212_4025_4432_-) or (bin_155_contig1003_858_1217_-) or (bin_155_contig827_2088_2423_+) or (bin_155_contig618_2721_2957_-) or (bin_155_contig618_3194_3745_-) or (bin_155_contig232_5113_5295_+) or (bin_155_contig232_5836_6033_+) or (bin_155_contig227_10974_11321_-) or (bin_155_contig748_3070_4425_+) or (bin_155_contig680_4055_4441_-) or (bin_155_contig227_10373_10999_-) or (bin_155_contig144_504_821_+) or (bin_155_contig2_2949_3107_+) or (bin_155_contig212_8882_9061_-) or (bin_155_contig1098_333_524_+) or (bin_155_contig751_2372_2836_-) or (bin_155_contig827_1553_1900_+) or (bin_155_contig748_5033_5797_+) or (bin_155_contig1055_10798_12114_+) or (bin_155_contig952_6523_7431_-) or (bin_155_contig1086_2634_2828_-) or (bin_155_contig1086_2494_2631_-) or (bin_155_contig827_2616_2783_+) or (bin_155_contig144_1479_1664_+) or (bin_155_contig1086_1983_2276_-) or (bin_155_contig212_5122_6057_-) or (bin_155_contig791_2590_2913_-) or (bin_155_contig965_3388_3558_+) or (bin_155_contig2_3675_3809_+) or (bin_155_contig748_5760_6194_+) or (bin_155_contig212_4700_5071_-) or (bin_155_contig920_3186_4550_-) or (bin_155_contig672_511_711_-) or (bin_155_contig1003_99_224_-) or (bin_155_contig734_3834_4184_+) or (bin_155_contig751_417_1064_-) or (bin_155_contig144_1065_1463_+) or (bin_155_contig920_1058_1246_-) or (bin_155_contig144_854_1099_+) or (bin_155_contig952_6149_6592_-) or (bin_155_contig48_2572_2817_-) or (bin_155_contig920_2112_2270_-) or (bin_155_contig1003_1350_1799_-) or (bin_155_contig212_6392_6946_-) or (bin_155_contig1075_10400_10786_+) or (bin_155_contig212_9136_9459_-) or (bin_155_contig952_4744_4977_-) or (bin_155_contig920_2774_3079_-) or (bin_155_contig212_7131_7691_-) or (bin_155_contig545_1709_2584_+) or (bin_155_contig965_4437_4664_+) or (bin_155_contig1055_10360_10569_+) or (bin_155_contig212_9500_10039_-) or (bin_155_contig791_2910_3077_-) or (bin_155_contig672_829_1098_-) or (bin_155_contig952_5597_5947_-) or (bin_155_contig827_2789_2932_+) or (bin_155_contig1098_1111_1368_+) or (bin_155_contig144_1684_2142_+) or (bin_155_contig232_6939_7094_-)

671. RXN-19559
   S-benzyl-L-cysteine -> 2-aminoprop-2-enoate + benzyl thiol  (cytosol)

672. 3-(6'-methylthio)hexylmalate oxidoreductase (decarboxylating) (RXNQT-4174)
   3-[(6'-methylsulfanyl)hexyl]malate + NAD+ -> 9-(methylsulfanyl)-2-oxononanoate + CO2 + NADH  (cytosol)
   Genes: (bin_155_contig140_2249_2428_-) or (bin_155_contig140_2473_2784_-)

673. RXN-18202
   3-[(6'-methylsulfanyl)hexyl]malate + NAD+ <-> 3-carboxy-9-(methylsulfanyl)-2-oxononanoate + NADH + H+  (cytosol)

674. RXN-18203
   3-carboxy-9-(methylsulfanyl)-2-oxononanoate + H+ -> 9-(methylsulfanyl)-2-oxononanoate + CO2  (cytosol)

675. RXN-19550
   S-(1-hydroxyhexan-3-yl)-L-cysteine + H2O -> 3-sulfanylhexan-1-ol + pyruvate + ammonium  (cytosol)
   Genes: (bin_155_contig487_4780_4983_-) or (bin_155_contig487_4188_4775_-) or (bin_155_contig487_5195_5404_-) or (bin_155_contig589_1_375_+) or (bin_155_contig543_167_442_-) or (bin_155_contig487_5044_5169_-)

676. RXN-19548
   S-(1-hydroxyhexan-3-yl)-L-cysteine -> 2-aminoprop-2-enoate + 3-sulfanylhexan-1-ol  (cytosol)

677. RXN-19556
   S-(4-hydroxy-2-methylpentan-2-yl)-L-cysteine + H2O -> 4-methyl-4-sulfanylpentan-2-ol + pyruvate + ammonium  (cytosol)
   Genes: (bin_155_contig487_4780_4983_-) or (bin_155_contig487_4188_4775_-) or (bin_155_contig487_5195_5404_-) or (bin_155_contig589_1_375_+) or (bin_155_contig543_167_442_-) or (bin_155_contig487_5044_5169_-)

678. RXN-19555
   S-(4-hydroxy-2-methylpentan-2-yl)-L-cysteine -> 2-aminoprop-2-enoate + 4-methyl-4-sulfanylpentan-2-ol  (cytosol)

679. RXN-18200
   3-[(7'-methylsulfanyl)heptyl]malate + NAD+ <-> 3-carboxy-10-(methylsulfanyl)-2-oxodecanoate + NADH + H+  (cytosol)

680. RXN-18201
   3-carboxy-10-(methylsulfanyl)-2-oxodecanoate + H+ -> 10-(methylsulfanyl)-2-oxodecanoate + CO2  (cytosol)

681. peptidyltransferase (PEPTIDYLTRANSFERASE-RXN)
   a peptidyl-[tRNA] + a charged tRNA -> a peptidyl-aminoacyl-[tRNA] + an uncharged tRNA  (cytosol)
   Genes: (bin_155_contig330_149_493_-) or (bin_155_contig1073_5860_6099_-)

682. aminoacyl-tRNA hydrolase (AMINOCYL-TRNA-HYDROLASE-RXN)
   H2O + an N-modified aminoacyl-[tRNA] -> an uncharged tRNA + an N-modified amino acid + H+  (cytosol)
   Genes: (bin_155_contig320_2915_3049_+) or (bin_155_contig490_729_1349_+)

683. 3-(7'-methylthio)heptylmalate oxidoreductase (decarboxylating) (RXNQT-4178)
   3-[(7'-methylsulfanyl)heptyl]malate + NAD+ -> 10-(methylsulfanyl)-2-oxodecanoate + CO2 + NADH  (cytosol)
   Genes: (bin_155_contig140_2249_2428_-) or (bin_155_contig140_2473_2784_-)

684. dTTP:alpha-D-glucose-1-phosphate thymidylyltransferase (DTDPGLUCOSEPP-RXN)
   dTTP + α-D-glucopyranose 1-phosphate + H+ -> dTDP-α-D-glucose + diphosphate  (cytosol)
   Genes: (bin_155_contig293_3007_3321_+) or (bin_155_contig293_3424_3552_+)

685. RXN-14906
   ATP + a [protein]-L-threonine -> ADP + a [protein] L-threonine phosphate + H+  (cytosol)
   Genes: (bin_155_contig895_9792_10286_+) or (bin_155_contig967_6428_6610_+)

686. RXN-18446
   ATP + 3-methylbutanoate + coenzyme A -> diphosphate + AMP + 3-methylbutanoyl-CoA  (cytosol)
   Genes: (bin_155_contig89_4758_5663_-) or (bin_155_contig89_5865_6347_-)

687. RXN-18447
   ATP + isobutanoate + coenzyme A -> diphosphate + AMP + isobutanoyl-CoA  (cytosol)
   Genes: (bin_155_contig89_4758_5663_-) or (bin_155_contig89_5865_6347_-)

688. GTP phosphohydrolase (vesicle-releasing) (RXN0-5462)
   GTP + H2O -> H+ + GDP + phosphate  (cytosol)
   Genes: (bin_155_contig990_7906_8193_+) or (bin_155_contig127_17208_17486_+) or (bin_155_contig921_6035_6163_-) or (bin_155_contig990_6068_6676_+) or (bin_155_contig921_5050_5253_-) or (bin_155_contig1002_4879_5073_+) or (bin_155_contig990_6783_6914_+) or (bin_155_contig127_16583_16993_+) or (bin_155_contig1002_5015_5653_+) or (bin_155_contig921_6169_6300_-) or (bin_155_contig990_7559_7891_+) or (bin_155_contig921_6565_6942_-) or (bin_155_contig990_6914_7108_+) or (bin_155_contig921_5423_5788_-)

689. 2.7.11.13-RXN (2.7.12.1-RXN)
   ATP + a [protein]-L-serine -> ADP + a [protein]-O-phospho-L-serine + H+  (cytosol)
   Genes: (bin_155_contig895_9792_10286_+) or (bin_155_contig967_6428_6610_+)

690. RXN-18448
   ATP + 2-methylbutanoate + coenzyme A -> diphosphate + AMP + (2S)-2-methylbutanoyl-CoA  (cytosol)
   Genes: (bin_155_contig89_4758_5663_-) or (bin_155_contig89_5865_6347_-)

691. RXN-22366
   ATP [cytosol] + an arsenite-[ArsD arsenite metallochaperone] complex [cytosol] + 4 H2O [cytosol] -> ADP [cytosol] + phosphate [cytosol] + arsenous acid [extracellular] + an [ArsD arsenite metallochaperone] [cytosol] + H+ [cytosol]
   Genes: (bin_155_contig720_3986_4216_+) or (bin_155_contig720_3754_3996_+)

692. RXN-19562
   S-ethyl-L-cysteine + H2O -> ethanethiol + pyruvate + ammonium  (cytosol)
   Genes: (bin_155_contig487_4780_4983_-) or (bin_155_contig487_4188_4775_-) or (bin_155_contig487_5195_5404_-) or (bin_155_contig589_1_375_+) or (bin_155_contig543_167_442_-) or (bin_155_contig487_5044_5169_-)

693. RXN-19561
   S-ethyl-L-cysteine -> 2-aminoprop-2-enoate + ethanethiol  (cytosol)

694. 3-isopropylmalate dehydrogenase (RXN-13158)
   (2R,3S)-3-isopropylmalate + NAD+ -> 4-methyl-2-oxopentanoate + CO2 + NADH  (cytosol)
   Genes: (bin_155_contig140_2249_2428_-) or (bin_155_contig140_2473_2784_-)

695. arsenite efflux via ATP hydrolysis (3.6.3.16-RXN)
   ATP [cytosol] + arsenous acid [cytosol] + H2O [cytosol] -> ADP [cytosol] + arsenous acid [extracellular] + phosphate [cytosol] + H+ [cytosol]
   Genes: (bin_155_contig720_3986_4216_+) or (bin_155_contig720_3754_3996_+)

696. 3-Isopropylmalate:NAD+ oxidoreductase (3-ISOPROPYLMALDEHYDROG-RXN)
   (2R,3S)-3-isopropylmalate + NAD+ -> (2S)-2-isopropyl-3-oxosuccinate + NADH + H+  (cytosol)

697. 2-Oxo-4-methyl-3-carboxypentanoate decarboxylation (RXN-7800)
   H+ + (2S)-2-isopropyl-3-oxosuccinate -> 4-methyl-2-oxopentanoate + CO2  (cytosol)

698. Selenocystathionine L-homocysteine-lyase (deaminating) (RXN-12729)
   L-selenocystathionine + H2O -> seleno-L-homocysteine + pyruvate + ammonium  (cytosol)
   Genes: (bin_155_contig487_4780_4983_-) or (bin_155_contig487_4188_4775_-) or (bin_155_contig487_5195_5404_-) or (bin_155_contig589_1_375_+) or (bin_155_contig543_167_442_-) or (bin_155_contig487_5044_5169_-)

699. RXN-12730
   seleno-L-homocysteine + 5-methyltetrahydropteroyl tri-L-glutamate -> L-selenomethionine + tetrahydropteroyl tri-L-glutamate  (cytosol)
   Genes: (bin_155_contig224_14916_16373_-) or (bin_155_contig224_14354_14488_-)

700. RXN-22389
   ATP [cytosol] + antimonous acid [cytosol] + H2O [cytosol] -> ADP [cytosol] + phosphate [cytosol] + antimonous acid [extracellular] + H+ [cytosol]
   Genes: (bin_155_contig720_3986_4216_+) or (bin_155_contig720_3754_3996_+)

701. RXN-20502
   an N-arachidonoyl-phosphatidylethanolamine + H2O -> anandamide + a phosphatidate + H+  (cytosol)
   Genes: (bin_155_contig1000_1004_1381_+) or (bin_155_contig1000_728_955_+)

702. RXN-18210
   3-ethylmalate + NAD+ <-> 3-ethyl-2-oxosuccinate + NADH + H+  (cytosol)

703. RXN-18211
   3-ethyl-2-oxosuccinate + H+ -> 2-oxovalerate + CO2  (cytosol)

704. RXN-14986
   3-ethylmalate + NAD+ -> 2-oxovalerate + CO2 + NADH  (cytosol)
   Genes: (bin_155_contig140_2249_2428_-) or (bin_155_contig140_2473_2784_-)

705. RXN-15137
   L-selenocystathionine -> 2-aminoprop-2-enoate + seleno-L-homocysteine  (cytosol)

706. 2.7.11.13-RXN (2.7.11.24-RXN)
   ATP + a protein containing an (L-serine/L-threonine)-L-proline motif -> ADP + a protein containing a phosphorylated (L-serine/L-threonine)-L-proline motif + H+  (cytosol)
   Genes: (bin_155_contig73_1548_1763_-) or (bin_155_contig73_1768_2328_-) or (bin_155_contig73_1125_1367_-)

707. RXN-20515
   an N-stearoyl-phosphatidylethanolamine + H2O -> stearoyl ethanolamide + a phosphatidate + H+  (cytosol)
   Genes: (bin_155_contig1000_1004_1381_+) or (bin_155_contig1000_728_955_+)

708. lipoate--GcvH protein ligase (RXN0-1141)
   [glycine cleavage system lipoyl-carrier protein]-L-lysine + ATP + (R)-lipoate -> AMP + diphosphate + a [glycine-cleavage complex H protein] N6-[(R)-lipoyl]-L-lysine + H+  (cytosol)
   Genes: bin_155_contig636_282_1040_-

709. RXN-17127
   a [lipoyl-carrier protein]-L-lysine + (R)-lipoate + ATP -> a [lipoyl-carrier protein]-N6-[(R)-lipoyl]-L-lysine + AMP + diphosphate + H+  (cytosol)
   Genes: bin_155_contig636_282_1040_-

710. RXN-19552
   S-(4-hydroxy-3-methylbutan-2-yl)-L-cysteine + H2O -> 2-methyl-3-sulfanylbutan-1-ol + pyruvate + ammonium  (cytosol)
   Genes: (bin_155_contig487_4780_4983_-) or (bin_155_contig487_4188_4775_-) or (bin_155_contig487_5195_5404_-) or (bin_155_contig589_1_375_+) or (bin_155_contig543_167_442_-) or (bin_155_contig487_5044_5169_-)

711. RXN-19551
   S-(4-hydroxy-3-methylbutan-2-yl)-L-cysteine -> 2-aminoprop-2-enoate + 2-methyl-3-sulfanylbutan-1-ol  (cytosol)

712. RXN-20550
   an N-(acyl)ethanolamine plasmalogen + H2O -> a 2-acyl-1-Z-alk-1-enyl-sn-glycerol 3-phosphoate + an N-acylethanolamine + H+  (cytosol)
   Genes: (bin_155_contig1000_1004_1381_+) or (bin_155_contig1000_728_955_+)

713. N-acetylmuramoyl-L-alanyl-D-glutamyl-L-lysyl-D-alanyl-D-alanine-diphosphoundecaprenyl-N-acetylglucosamine:N6-glycine transferase (RXN-11310)
   Und-PP-β-D-GlcNAc-(1->4)-MurNAc-L-Ala-γ-D-iGln-L-Lys-D-Ala-D-Ala + an L-alanyl-[tRNAAla] <-> Und-PP-β-D-GlcNAc-(1→4)-Mur2Ac-L-Ala-γ-D-iGln-(N6-L-Ala)-L-Lys-D-Ala-D-Ala + a tRNAAla + H+  (cytosol)
   Genes: bin_155_contig71_104_712_+

714. L-alanyl-tRNA:UDP-N-acetylmuramoyl-L-alanyl-D-glutamyl-L-lysyl-D-alanyl-D-alanine 6-N-alanyltransferase (2.3.2.10-RXN)
   UDP-N-acetyl-α-D-muramoyl-L-alanyl-γ-D-glutamyl-L-lysyl-D-alanyl-D-alanine + an L-alanyl-[tRNAAla] <-> UDP-N-acetyl-α-D-muramoyl-L-alanyl-γ-D-glutamyl-N6-(L-alanyl)-L-lysyl-D-alanyl-D-alanine + a tRNAAla + H+  (cytosol)
   Genes: bin_155_contig71_104_712_+

715. lipoate-protein ligase (RXN-13039)
   [(R)-lipoyl]adenylate + [glycine cleavage system lipoyl-carrier protein]-L-lysine -> a [glycine-cleavage complex H protein] N6-[(R)-lipoyl]-L-lysine + AMP + 2 H+  (cytosol)

716. RXN-20518
   an N-linoleoyl-phosphatidylethanolamine + H2O -> linoleoyl ethanolamide + a phosphatidate + H+  (cytosol)
   Genes: (bin_155_contig1000_1004_1381_+) or (bin_155_contig1000_728_955_+)

717. RXN-19582
   L-djenkolate -> S-(sulfanylmethyl)-L-cysteine + 2-aminoprop-2-enoate  (cytosol)

718. RXN-18212
   L-djenkolate + H2O -> S-(sulfanylmethyl)-L-cysteine + pyruvate + ammonium  (cytosol)
   Genes: (bin_155_contig487_4780_4983_-) or (bin_155_contig487_4188_4775_-) or (bin_155_contig487_5195_5404_-) or (bin_155_contig589_1_375_+) or (bin_155_contig543_167_442_-) or (bin_155_contig487_5044_5169_-)

719. RXN-22497
   2-amino-2'-deoxy-N6-[(2S)-succino]adenylate -> dZMP + fumarate  (cytosol)
   Genes: (bin_155_contig315_7474_8265_-) or (bin_155_contig315_8424_8675_-) or (bin_155_contig315_8681_8929_-)

720. N-acetylmuramoyl-L-alanyl-D-glutamyl-L-lysyl-D-alanyl-D-alanine-diphosphoundecaprenyl-N-acetylglucosamine:N6-glycine transferase (RXN-11295)
   Und-PP-β-D-GlcNAc-(1->4)-MurNAc-L-Ala-γ-D-iGln-L-Lys-D-Ala-D-Ala + a glycyl-[tRNAGly] <-> Und-PP-β-D-GlcNAc-(1→4)-Mur2Ac-L-Ala-γ-D-iGln-(N6-Gly)-L-Lys-D-Ala-D-Ala + a tRNAGly + H+  (cytosol)
   Genes: bin_155_contig71_104_712_+

721. RXN-16121
   1-[18-hydroxyoeoyl]-2-[18-hydroxy-lioleoyl]-sn-glycerol 3-phosphate + H2O <-> 1-[18-hydroxyoeoyl]-2-[18-hydroxy-linoleoyl]-sn-glycerol + phosphate  (cytosol)
   Genes: (bin_155_contig890_2474_3328_+) or (bin_155_contig890_831_1145_+) or (bin_155_contig890_2057_2395_+) or (bin_155_contig504_189_587_-) or (bin_155_contig504_1176_1493_-) or (bin_155_contig890_1205_1465_+) or (bin_155_contig890_1470_2066_+)

722. NADH dehydrogenase, mitochondrial (RXN0-5330-YEAST)
   ubiquinone-6 + NADH + H+ -> ubiquinol-6 + NAD+  (cytosol)
   Genes: (bin_155_contig971_1288_1776_-) or (bin_155_contig971_1840_2283_-) or (bin_155_contig971_2310_2534_-) or (bin_155_contig890_8299_8592_-)

723. RXN-17730
   a 2-acyl-1-alkyl-sn-glycerol 3-phosphate + H2O -> a 2-acyl-1-alkyl-sn-glycerol + phosphate  (cytosol)
   Genes: (bin_155_contig890_2474_3328_+) or (bin_155_contig890_831_1145_+) or (bin_155_contig890_2057_2395_+) or (bin_155_contig504_189_587_-) or (bin_155_contig504_1176_1493_-) or (bin_155_contig890_1205_1465_+) or (bin_155_contig890_1470_2066_+)

724. RXN-17733
   a 2-acyl-1-alkyl-sn-glycerol + CDP-choline -> a plasmanylcholine + CMP + H+  (cytosol)
   Genes: bin_155_contig1003_5679_5846_-

725. RXN-17731
   a 2-acyl-1-alkyl-sn-glycerol + CDP-ethanolamine -> a plasmanylethanolamine + CMP + H+  (cytosol)
   Genes: bin_155_contig1003_5679_5846_-

726. RXN-20553
   an N-(arachidonoyl)ethanolamine plasmalogen + H2O -> a 2-acyl-1-Z-alk-1-enyl-sn-glycerol 3-phosphoate + anandamide + H+  (cytosol)
   Genes: (bin_155_contig1000_1004_1381_+) or (bin_155_contig1000_728_955_+)

727. RXN-20517
   an N-oleoyl-phosphatidylethanolamine + H2O -> oleoyl ethanolamide + a phosphatidate + H+  (cytosol)
   Genes: (bin_155_contig1000_1004_1381_+) or (bin_155_contig1000_728_955_+)

728. RXN-19558
   S-(4-oxo-2-methylpentan-2-yl)-L-cysteine + H2O -> 4-methyl-4-sulfanylpentan-2-one + pyruvate + ammonium  (cytosol)
   Genes: (bin_155_contig487_4780_4983_-) or (bin_155_contig487_4188_4775_-) or (bin_155_contig487_5195_5404_-) or (bin_155_contig589_1_375_+) or (bin_155_contig543_167_442_-) or (bin_155_contig487_5044_5169_-)

729. RXN-19557
   S-(4-oxo-2-methylpentan-2-yl)-L-cysteine -> 2-aminoprop-2-enoate + 4-methyl-4-sulfanylpentan-2-one  (cytosol)

730. N-acetylphosphatidylethanolamine phosphatidohydrolase (RXN-12116)
   an N-acylphosphatidylethanolamine + H2O -> an N-acylethanolamine + a phosphatidate + H+  (cytosol)
   Genes: (bin_155_contig1000_1004_1381_+) or (bin_155_contig1000_728_955_+)

731. protein-arginine omega-N monomethyltransferase (2.1.1.125-RXN)
   S-adenosyl-L-methionine + [histone]-L-arginine -> S-adenosyl-L-homocysteine + [histone]-Nω-methyl-arginine + 2 H+  (cytosol)
   Genes: (bin_155_contig1027_1_336_+) or (bin_155_contig657_2767_3555_-) or (bin_155_contig1027_342_533_+) or (bin_155_contig657_3557_3730_-) or (bin_155_contig266_2193_2360_+) or (bin_155_contig1027_718_906_+) or (bin_155_contig652_394_600_+) or (bin_155_contig266_2445_2624_+)

732. RXN0-5265
   dioxygen + 4 H+ + 4 e- -> 2 H2O  (cytosol)

733. protein-arginine omega-N monomethyltransferase (2.1.1.126-RXN)
   S-adenosyl-L-methionine + [myelin basic protein]-L-arginine -> S-adenosyl-L-homocysteine + [myelin basic protein]-Nω-methyl-arginine + H+  (cytosol)
   Genes: (bin_155_contig1027_1_336_+) or (bin_155_contig657_2767_3555_-) or (bin_155_contig1027_342_533_+) or (bin_155_contig657_3557_3730_-) or (bin_155_contig266_2193_2360_+) or (bin_155_contig1027_718_906_+) or (bin_155_contig652_394_600_+) or (bin_155_contig266_2445_2624_+)

734. calcium efflux  via ABC system (TRANS-RXN-194)
   Ca2+ [cytosol] + ATP [cytosol] + H2O [cytosol] -> Ca2+ [extracellular] + ADP [cytosol] + phosphate [cytosol] + H+ [cytosol]
   Genes: (bin_155_contig622_3971_4180_-) or (bin_155_contig936_2_136_-) or (bin_155_contig1070_6940_7176_+) or (bin_155_contig622_4206_4526_-) or (bin_155_contig622_3742_3999_-) or (bin_155_contig304_521_1399_+) or (bin_155_contig936_1159_1350_-) or (bin_155_contig304_49_186_+) or (bin_155_contig1070_2671_3015_+) or (bin_155_contig1070_3062_3952_+) or (bin_155_contig1070_3928_4245_+) or (bin_155_contig368_1099_1290_-) or (bin_155_contig368_2228_3355_-) or (bin_155_contig304_314_505_+) or (bin_155_contig1070_9852_10022_-) or (bin_155_contig936_1353_1556_-) or (bin_155_contig1070_4417_4860_+) or (bin_155_contig936_1829_2104_-) or (bin_155_contig304_1245_1862_+) or (bin_155_contig1070_5604_6335_+) or (bin_155_contig368_1519_2253_-) or (bin_155_contig717_3289_3762_+) or (bin_155_contig717_2622_2933_+) or (bin_155_contig622_1242_2339_-) or (bin_155_contig368_4213_4533_-) or (bin_155_contig622_2395_3240_-) or (bin_155_contig1070_4919_5578_+)